# Cardiolipin Biosynthesis CL(i-12:0/a-21:0/i-17:0/i-17:0) (SMP0050622, PW051530)

Organism: Homo sapiens
Category: Disease

## Steps
1. NADH + Dihydroxyacetone phosphate + Hydrogen Ion => NAD + Glycerol 3-phosphate; enzyme: Glycerol-3-phosphate dehydrogenase [NAD(+)], cytoplasmic (GPD1)
2. Isododecanoyl-CoA + Glycerol 3-phosphate => Coenzyme A + LPA(i-12:0/0:0); enzyme: Glycerol-3-phosphate acyltransferase 1, mitochondrial (GPAM)
3. LPA(i-12:0/0:0) + Anteisoheneicosanoyl-CoA => Coenzyme A + PA(i-12:0/a-21:0); enzyme: 1-acyl-sn-glycerol-3-phosphate acyltransferase epsilon (AGPAT5)
4. Cytidine triphosphate + PA(i-12:0/a-21:0) => CDP-DG(i-12:0/a-21:0) + Pyrophosphate; enzyme: Phosphatidate cytidylyltransferase 2 (CDS2); EC 2.7.7.41
5. CDP-DG(i-12:0/a-21:0) + Glycerol 3-phosphate => Cytidine monophosphate + PGP(i-12:0/a-21:0); enzyme: CDP-diacylglycerol--glycerol-3-phosphate 3-phosphatidyltransferase, mitochondrial (PGS1); EC 2.7.8.5
6. Water + PGP(i-12:0/a-21:0) => Phosphate + PG(i-12:0/a-21:0); enzyme: Phosphatidylglycerophosphatase and protein-tyrosine phosphatase 1 (PTPMT1)
7. CDP-DG(i-17:0/i-17:0) + PG(i-12:0/a-21:0) => Cytidine monophosphate + CL(i-12:0/a-21:0/i-17:0/i-17:0); enzyme: Cardiolipin synthase (CRLS1)

## Linked pathways
Glycolysis via Dihydroxyacetone phosphate

## Proteins
Phosphatidate cytidylyltransferase 2 (CDS2, O95674); Cardiolipin synthase (CRLS1, Q9UJA2); CDP-diacylglycerol--glycerol-3-phosphate 3-phosphatidyltransferase, mitochondrial (PGS1, Q32NB8); Glycerol-3-phosphate acyltransferase 1, mitochondrial (GPAM, Q9HCL2); Glycerol-3-phosphate dehydrogenase [NAD(+)], cytoplasmic (GPD1, P21695); Phosphatidylglycerophosphatase and protein-tyrosine phosphatase 1 (PTPMT1, Q8WUK0); 1-acyl-sn-glycerol-3-phosphate acyltransferase epsilon (AGPAT5, Q9NUQ2)

## Metabolites
Anteisoheneicosanoyl-CoA; CDP-DG(i-12:0/a-21:0); CDP-DG(i-17:0/i-17:0); CL(i-12:0/a-21:0/i-17:0/i-17:0); Coenzyme A; Cytidine monophosphate; Cytidine triphosphate; Dihydroxyacetone phosphate; Glycerol 3-phosphate; Hydrogen Ion; Isododecanoyl-CoA; LPA(i-12:0/0:0); NAD; NADH; PA(i-12:0/a-21:0); PG(i-12:0/a-21:0); PGP(i-12:0/a-21:0); Phosphate; Pyrophosphate; Water

## Summary
Cardiolipin (CL) is an important component of the inner mitochondrial membrane where it constitutes about 20% of the total lipid composition. It is essential for the optimal function of numerous enzymes that are involved in mitochondrial energy metabolism. (Wikipedia) Cardiolipin biosynthesis occurs mainly in the mitochondria, but there also exists an alternative synthesis route for CDP-diacylglycerol that takes place in the endoplasmic reticulum. This second route may supplement this pathway. All membrane-localized enzymes are coloured dark green in the image. First, dihydroxyacetone phosphate (or glycerone phosphate) from glycolysis is used by the cytosolic enzyme glycerol-3-phosphate dehydrogenase [NAD(+)] to synthesize sn-glycerol 3-phosphate. Second, the mitochondrial outer membrane enzyme glycerol-3-phosphate acyltransferase esterifies an acyl-group to the sn-1 position of sn-glycerol 3-phosphate to form 1-acyl-sn-glycerol 3-phosphate (lysophosphatidic acid or LPA). Third, the enzyme 1-acyl-sn-glycerol-3-phosphate acyltransferase converts LPA into phosphatidic acid (PA or 1,2-diacyl-sn-glycerol 3-phosphate) by esterifying an acyl-group to the sn-2 position of the glycerol backbone. PA is then transferred to the inner mitochondrial membrane to continue cardiolipin synthesis. Fourth, magnesium-dependent phosphatidate cytidylyltransferase catalyzes the conversion of PA into CDP-diacylglycerol. Fifth, CDP-diacylglycerol--glycerol-3-phosphate 3-phosphatidyltransferase synthesizes phosphatidylglycerophosphate (PGP). Sixth, phosphatidylglycerophosphatase and protein-tyrosine phosphatase dephosphorylates PGP to form phosphatidylglycerol (PG). Last, cardiolipin synthase catalyzes the synthesis of cardiolipin by transferring a phosphatidyl group from a second CDP-diacylglycerol to PG. It requires a divalent metal cation cofactor. Newly synthesized cardiolipins undergo remodeling, a process carried out by the enzyme tafazzin. A mutated tafazzin gene disrupts this post-synthetic remodeling and causes Barth syndrome (BTHS), an X-linked human disease (PMID: 16973164). BTHS patients seem to lack acyl specificity and consequently, many potential cardiolipin species can exist (PMID: 16226238).

## References
PMID 16678169, PMID 21173190, PMID 22409430, PMID 18238778, PMID 16460752, PMID 24549054, PMID 7772607, PMID 14702039, PMID 17974005